Cardiolipin Biosynthesis CL(14:0/16:1(9Z)/18:2(9Z,12Z)/18:2(9Z,12Z)) (SMP0096656, PW097679)

Organism: Drosophila melanogaster
Category: Metabolic

Description:
Cardiolipin (CL) is an important component of the inner mitochondrial membrane where it constitutes about 20% of the total lipid composition. It is essential for the optimal function of numerous enzymes that are involved in mitochondrial energy metabolism (Wikipedia). Cardiolipin biosynthesis occurs mainly in the mitochondria, but there also exists an alternative synthesis route for CDP-diacylglycerol that takes place in the endoplasmic reticulum. This second route may supplement this pathway. All membrane-localized enzymes are coloured dark green in the image. First, dihydroxyacetone phosphate (or glycerone phosphate) from glycolysis is used by the cytosolic enzyme glycerol-3-phosphate dehydrogenase [NAD(+)] to synthesize sn-glycerol 3-phosphate. Second, the mitochondrial outer membrane enzyme glycerol-3-phosphate acyltransferase esterifies an acyl-group to the sn-1 position of sn-glycerol 3-phosphate to form 1-acyl-sn-glycerol 3-phosphate (lysophosphatidic acid or LPA). Third, the enzyme 1-acyl-sn-glycerol-3-phosphate acyltransferase converts LPA into phosphatidic acid (PA or 1,2-diacyl-sn-glycerol 3-phosphate) by esterifying an acyl-group to the sn-2 position of the glycerol backbone. PA is then transferred to the inner mitochondrial membrane to continue cardiolipin synthesis. Fourth, magnesium-dependent phosphatidate cytidylyltransferase catalyzes the conversion of PA into CDP-diacylglycerol. Fifth, CDP-diacylglycerol--glycerol-3-phosphate 3-phosphatidyltransferase synthesizes phosphatidylglycerophosphate (PGP). Sixth, phosphatidylglycerophosphatase and protein-tyrosine phosphatase dephosphorylates PGP to form phosphatidylglycerol (PG). Last, cardiolipin synthase catalyzes the synthesis of cardiolipin by transferring a phosphatidyl group from a second CDP-diacylglycerol to PG. It requires a divalent metal cation cofactor.

Reactions and transport:
1. NADH + Dihydroxyacetone phosphate + Hydrogen Ion => NAD + Glycerol 3-phosphate; catalyst: Glycerol-3-phosphate dehydrogenase [NAD(+)], cytoplasmic (Gpdh)
2. Tetradecanoyl-CoA + Glycerol 3-phosphate => Coenzyme A + LPA(14:0/0:0); catalyst: BcDNA.GH07066 (mino)
3. LPA(14:0/0:0) + Palmitoleyl-CoA => Coenzyme A + PA(14:0/16:1(9Z)); catalyst: 1-acyl-sn-glycerol-3-phosphate acyltransferase (Agpat1)
4. Transport: PA(14:0/16:1(9Z)) [Mitochondrial Outer Membrane] => PA(14:0/16:1(9Z)) [Mitochondrial Inner Membrane]
5. Cytidine triphosphate + PA(14:0/16:1(9Z)) => CDP-DG(14:0/16:1(9Z)) + Pyrophosphate; catalyst: Phosphatidate cytidylyltransferase (CdsA-RA); EC 2.7.7.41
6. CDP-DG(14:0/16:1(9Z)) + Glycerol 3-phosphate => Cytidine monophosphate + PGP(14:0/16:1(9Z)); catalyst: CDP-diacylglycerol--glycerol-3-phosphate 3-phosphatidyltransferase (PL D); EC 2.7.8.5
7. Water + PGP(14:0/16:1(9Z)) => PG(14:0/16:1(9Z)) + Phosphate; catalyst: Phosphatidylglycerophosphatase and protein-tyrosine phosphatase 1 (PTPMT1)
8. CDP-DG(18:2(9Z,12Z)/18:2(9Z,12Z)) + PG(14:0/16:1(9Z)) => Cytidine monophosphate + CL(14:0/16:1(9Z)/18:2(9Z,12Z)/18:2(9Z,12Z)); catalyst: Probable cardiolipin synthase (CMP-forming) (CLS)

Linked pathways:
Glycolysis via Dihydroxyacetone phosphate

Proteins:
Phosphatidate cytidylyltransferase (CdsA-RA, B6IDT4); BcDNA.GH07066 (mino, Q9Y137); 1-acyl-sn-glycerol-3-phosphate acyltransferase (Agpat1, Q9VYJ4); Glycerol-3-phosphate dehydrogenase [NAD(+)], cytoplasmic (Gpdh, Q9VML0); CDP-diacylglycerol--glycerol-3-phosphate 3-phosphatidyltransferase (PL D, Q9VE36); Phosphatidylglycerophosphatase and protein-tyrosine phosphatase 1 (PTPMT1, Q9VCI6); Probable cardiolipin synthase (CMP-forming) (CLS, Q9VBN4)

Metabolites:
CDP-DG(14:0/16:1(9Z)); CDP-DG(18:2(9Z,12Z)/18:2(9Z,12Z)); CL(14:0/16:1(9Z)/18:2(9Z,12Z)/18:2(9Z,12Z)); Coenzyme A; Cytidine monophosphate; Cytidine triphosphate; Dihydroxyacetone phosphate; Glycerol 3-phosphate; Hydrogen Ion; LPA(14:0/0:0); NAD; NADH; PA(14:0/16:1(9Z)); PG(14:0/16:1(9Z)); PGP(14:0/16:1(9Z)); Palmitoleyl-CoA; Phosphate; Pyrophosphate; Tetradecanoyl-CoA; Water